One subsystem of reduced_model_S9 (LewisLabUCSD/iCHO3K), a genome-scale metabolic model of an organism or community that the file does not name: 3 reactions and 2 genes.

1. adenine phosphoribosyltransferase, EC 2.4.2.7, 2.4.2.8
   adenine + 5-phospho-alpha-d-ribose 1-diphosphate → amp c10h12n5o7p + diphosphate  (cytosol)
   Genes: Aprt

2. guanine phosphoribosyltransferase, EC 2.4.2.22, 2.4.2.7, 2.4.2.8
   5-phospho-alpha-d-ribose 1-diphosphate + guanine → diphosphate + gmp c10h12n5o8p  (cytosol)
   Genes: Hprt1

3. hypoxanthine phosphoribosyltransferase (Hypoxanthine), EC 2.4.2.8
   5-phospho-alpha-d-ribose 1-diphosphate + hypoxanthine → diphosphate + imp c10h11n4o8p  (cytosol)
   Genes: Hprt1

Subsystem: NUCLEOTIDE SALVAGE PATHWAY